One subsystem of Model Exported from COBRA Toolbox (hongzhonglu/yeast_GEM_multi_omics_analysis), a genome-scale metabolic model of Saccharomyces cerevisiae S288C: 10 reactions and 9 genes.

reaction | equation | compartment | EC | gene rule | PMID
4-amino-4-deoxychorismate synthase | chorismate + L-glutamine → 4-amino-4-deoxychorismate + L-glutamate | cytoplasm | - | ABZ1 [YNR033W] | -
4-aminobenzoate synthase | 4-amino-4-deoxychorismate → 4-aminobenzoate + H+ + pyruvate | cytoplasm | - | ABZ2 [YMR289W] | -
dihydrofolate synthase | 7,8-dihydropteroate + ATP + L-glutamate → ADP + dihydrofolic acid + H+ + phosphate | cytoplasm | - | FOL3 [YMR113W] | -
dihydrofolate reductase | dihydrofolic acid + H+ + NADPH → NADP(+) + THF | cytoplasm | - | DFR1 [YOR236W] | -
tetrahydrofolate:L-glutamate gamma-ligase (ADP-forming) | ATP + L-glutamate + THF ⇌ 5,6,7,8-tetrahydrofolyl-L-glutamic acid + ADP + H+ + phosphate | cytoplasm | - | RMA1 [YKL132C] or MET7 [YOR241W] | -
dihydroneopterin aldolase | 7,8-dihydroneopterin → 2-amino-6-(hydroxymethyl)-7,8-dihydropteridin-4-ol + glycolaldehyde | cytoplasm | - | FOL1 [YNL256W] | -
dihydropteroate synthase | 2-amino-6-(hydroxymethyl)-7,8-dihydropteridin-4-ol + 4-aminobenzoate → 7,8-dihydropteroate + H2O | cytoplasm | - | FOL1 [YNL256W] | -
GTP cyclohydrolase I | GTP + H2O → 7,8-dihydroneopterin 3'-triphosphate + formate + H+ | cytoplasm | - | FOL2 [YGR267C] | -
dihydroneopterin triphosphate pyrophosphatase | 7,8-dihydroneopterin 3'-triphosphate + H2O → 7,8-dihydroneopterin 3'-phosphate + diphosphate + H+ | cytoplasm | - | - | -
dihydroneopterin monophosphate dephosphorylase | 7,8-dihydroneopterin 3'-phosphate + H2O → 7,8-dihydroneopterin + phosphate | cytoplasm | - | GET3 [YDL100C] | -

Genes: ABZ1, ABZ2, DFR1, FOL3, FOL1, GET3, FOL2, RMA1, MET7

Subsystem: Folate biosynthesis